beta-Alanine metabolism in Croceibacter atlanticus HTCC2559
Subsystem of KBase model GCF_000196315.1, a genome-scale metabolic model of Croceibacter atlanticus HTCC2559. It holds 4 reactions and 6 genes.
The model file names no subsystems; reactions are grouped by the subsystem or pathway that their identifiers have in BiGG, VMH, KEGG or MetaCyc, so a group may be only a fragment of its pathway.

reaction | equation | compartment | EC | gene rule | PMID
rxn02181_c0: 3-Hydroxypropionyl-CoA hydro-lyase | 3-Hydroxypropanoyl-CoA <=> H2O + Acrylyl-CoA | cytosol | 4.2.1.116, 4.2.1.17 | CA2559_RS03700 and CA2559_RS05340 and CA2559_RS10085 | -
rxn00346_c0: L-aspartate 1-carboxy-lyase (beta-alanine-forming) | L-Aspartate + H+ => CO2 + beta-Alanine | cytosol | 4.1.1.11, 4.1.1.15 | panD [CA2559_RS01455] | -
rxn00653_c0: 3-aminopropanal:NAD+ oxidoreductase | NADH + 2 H+ + beta-Alanine <=> H2O + NAD + 3-Aminopropanal | cytosol | 1.2.1.-, 1.2.1.19, 1.2.1.3 | CA2559_RS08840 | -
rxn01791_c0: (R)-Pantoate:beta-alanine ligase (AMP-forming) | ATP + beta-Alanine + Pantoate => PPi + AMP + 2 H+ + PAN | cytosol | 6.3.2.1 | panC [CA2559_RS01450] | -

Genes: CA2559_RS03700, CA2559_RS05340, CA2559_RS10085, panD, CA2559_RS08840, panC